PS (uditakankananonononono/mega27-02-virtual-cell): Phosphonate and phosphinate metabolism
Organism: an organism or community that the file does not name
3 reactions and 1 gene.
The model file names no subsystems; reactions are grouped by the subsystem or pathway that their identifiers have in BiGG, VMH, KEGG or MetaCyc, so a group may be only a fragment of its pathway.

reaction | equation | compartment | EC | gene rule | PMID
2 aminoethylphosphonate pyruvate transaminase | 2-Aminoethylphosphonate + Pyruvate ⇌ L-Alanine + Phosphonoacetaldehyde + H+ | cytosol | - | - | -
Phosphonoaldehyde dehydrogenase   NADH | NADH + O2 + Phosphonoacetaldehyde ⇌ H2O + NAD+ + Phosphonoacetate | cytosol | - | - | -
Phosphonoacetate hydrolase | H2O + Phosphonoacetate → Acetate + Phosphate | cytosol | - | Dsui_0559 | -